Fatty acid synthesis in Ruminococcaceae nov ERR1022443
Subsystem of AGORA2 Ruminococcaceae nov ERR1022443, a genome-scale metabolic model of Ruminococcaceae nov ERR1022443, version 2.01. It holds 88 reactions and 11 genes.

reaction | equation | compartment | EC | gene rule | PMID
FACOAL140i: Fatty-Acid- Coenzyme A Ligase (Tetradecanoate) | ATP + Coenzyme A + tetradecanoate (n-C14:0) → AMP + Diphosphate + Tetradecanoyl-CoA (n-C14:0CoA) | cytosol | 6.2.1.3 | ERR1022443.contigs.RAST.CDS.3199 or ERR1022443.contigs.RAST.CDS.830 | -
FACOAL160i: C160 Fatty Acid Activation | ATP + Coenzyme A + Hexadecanoate (n-C16:0) → AMP + Palmitoyl-CoA (n-C16:0CoA) + Diphosphate | cytosol | 6.2.1.3 | ERR1022443.contigs.RAST.CDS.830 or ERR1022443.contigs.RAST.CDS.3199 | -
FACOAL161: Fatty-Acid- Coenzyme A Ligase (Hexadecenoate) | ATP + Coenzyme A + Hexadecenoate (n-C16:1) ⇌ AMP + Hexadecenoyl-CoA (n-C16:1CoA) + Diphosphate | cytosol | - | ERR1022443.contigs.RAST.CDS.3199 or ERR1022443.contigs.RAST.CDS.830 | -
FACOAL180i: C180 Fatty Acid Activation | ATP + Coenzyme A + octadecanoate (n-C18:0) → AMP + Diphosphate + Stearoyl-CoA (n-C18:0CoA) | cytosol | 6.2.1.3 | ERR1022443.contigs.RAST.CDS.3199 or ERR1022443.contigs.RAST.CDS.830 | -
FACOAL181i: C181 Fatty Acid Activation | ATP + Coenzyme A + octadecenoate (n-C18:1) → AMP + Octadecenoyl-CoA (n-C18:1CoA) + Diphosphate | cytosol | 6.2.1.3 | ERR1022443.contigs.RAST.CDS.3199 or ERR1022443.contigs.RAST.CDS.830 | -
FACOALAI15: fatty-acid--CoA ligase (ANTEISO15) | ATP + Coenzyme A + Fatty acid (Anteiso-C15:0) ⇌ fa4coa,Anteiso-C15:0 CoA Anteisopentadecanoyl-CoA + AMP + Diphosphate | cytosol | 6.2.1.3 | ERR1022443.contigs.RAST.CDS.830 or ERR1022443.contigs.RAST.CDS.3199 | -
FACOALAI17: fatty-acid--CoA ligase (ANTEISO17) | ATP + Coenzyme A + Fatty acid (Anteiso-C17:0) ⇌ fa12coa,Anteiso-C17:0 CoA Anteisoheptadecanoyl-CoA + AMP + Diphosphate | cytosol | 6.2.1.3 | ERR1022443.contigs.RAST.CDS.830 or ERR1022443.contigs.RAST.CDS.3199 | -
FACOALI14: fatty-acid--CoA ligase (ISO14) | ATP + Coenzyme A + Fatty acid (Iso-C14:0) ⇌ AMP + fa1coa,Iso-C14:0 CoA Isotetradecanoyl-CoA + Diphosphate | cytosol | 6.2.1.3 | ERR1022443.contigs.RAST.CDS.830 or ERR1022443.contigs.RAST.CDS.3199 | -
FACOALI15: fatty-acid--CoA ligase (ISO15) | ATP + Coenzyme A + Fatty acid (Iso-C15:0) ⇌ AMP + fa3coa,Iso-C15:0 CoA Isopentadecanoyl-CoA + Diphosphate | cytosol | 6.2.1.3 | ERR1022443.contigs.RAST.CDS.830 or ERR1022443.contigs.RAST.CDS.3199 | -
FACOALI16: fatty-acid--CoA ligase (ISO16) | ATP + Coenzyme A + Fatty acid (iso-C16:0) ⇌ AMP + fa6coa,Iso-C16:0 CoA Isohexadecanoyl-CoA + Diphosphate | cytosol | 6.2.1.3 | ERR1022443.contigs.RAST.CDS.3199 or ERR1022443.contigs.RAST.CDS.830 | -
FACOALI17: fatty-acid--CoA ligase (ISO17) | ATP + Coenzyme A + Fatty acid (Iso-C17:0) ⇌ AMP + fa11coa, Iso-C17:0 CoA Isoheptadecanoyl-CoA + Diphosphate | cytosol | 6.2.1.3 | ERR1022443.contigs.RAST.CDS.3199 or ERR1022443.contigs.RAST.CDS.830 | -
3HAD10M12: 10-methyl-3-hydroxy-dodecanoyl-ACP hydro-lyase | 10-methyl-3-hydroxy-dodecanoyl-ACP → 10-methyl-trans-dodec-2-enoyl-ACP + Water | cytosol | 4.2.1.59 | - | -
EAR10M12: 10mtddec2eACP[c][e]:nad[c]P+ oxidoreductase (A-specific) | 10-methyl-trans-dodec-2-enoyl-ACP + proton + Nicotinamide adenine dinucleotide phosphate - reduced → 10-methyl-dodecanoyl-ACP + Nicotinamide adenine dinucleotide phosphate | cytosol | 1.3.1.10 | - | -
3OAS10M12: 10-methyl-dodecanoyl-ACPmalonyl-[acyl-carrier-protein] C-acyltransferase (decarboxylating) | 10-methyl-dodecanoyl-ACP + proton + Malonyl-[acyl-carrier protein] → 12-methyl-3-oxo-tetra-decanoyl-ACP + acyl carrier protein + Carbon dioxide | cytosol | 2.3.1.41 | ERR1022443.contigs.RAST.CDS.335 and ERR1022443.contigs.RAST.CDS.331 | -
3OAR12M14: 12-methyl-3-oxo-tetra-decanoyl-ACPNADP+ oxidoreductase | 12-methyl-3-oxo-tetra-decanoyl-ACP + proton + Nicotinamide adenine dinucleotide phosphate - reduced ⇌ 12-methyl-3-hydroxy-tetra-decanoyl-ACP + Nicotinamide adenine dinucleotide phosphate | cytosol | 1.1.1.100 | ERR1022443.contigs.RAST.CDS.1195 or ERR1022443.contigs.RAST.CDS.2008 or ERR1022443.contigs.RAST.CDS.2067 or ERR1022443.contigs.RAST.CDS.2718 or ERR1022443.contigs.RAST.CDS.2966 or ERR1022443.contigs.RAST.CDS.2983 or ERR1022443.contigs.RAST.CDS.332 | -
3HAD12M14: 12-methyl-3-hydroxy-tetra-decanoyl-ACP hydro-lyase | 12-methyl-3-hydroxy-tetra-decanoyl-ACP → 12-methyl-trans-tetra-dec-2-enoyl-ACP + Water | cytosol | 4.2.1.59 | - | -
EAR12M14: 12mtmrs2eACP[c][e]:nad[c]P+ oxidoreductase (A-specific) | 12-methyl-trans-tetra-dec-2-enoyl-ACP + proton + Nicotinamide adenine dinucleotide phosphate - reduced → 12-methyl-tetra-decanoyl-ACP + Nicotinamide adenine dinucleotide phosphate | cytosol | 1.3.1.10 | - | -
3OAS12M14: 12-methyl-tetra-decanoyl-ACPmalonyl-[acyl-carrier-protein] C-acyltransferase (decarboxylating) | 12-methyl-tetra-decanoyl-ACP + proton + Malonyl-[acyl-carrier protein] → 14-methyl-3-oxo-hexa-decanoyl-ACP + acyl carrier protein + Carbon dioxide | cytosol | 2.3.1.41 | ERR1022443.contigs.RAST.CDS.331 and ERR1022443.contigs.RAST.CDS.335 | -
3OAR14M16: 14-methyl-3-oxo-hexa-decanoyl-ACPNADP+ oxidoreductase | 14-methyl-3-oxo-hexa-decanoyl-ACP + proton + Nicotinamide adenine dinucleotide phosphate - reduced ⇌ 14-methyl-3-hydroxy-hexa-decanoyl-ACP + Nicotinamide adenine dinucleotide phosphate | cytosol | 1.1.1.100 | ERR1022443.contigs.RAST.CDS.2008 or ERR1022443.contigs.RAST.CDS.1195 or ERR1022443.contigs.RAST.CDS.2067 or ERR1022443.contigs.RAST.CDS.2718 or ERR1022443.contigs.RAST.CDS.2966 or ERR1022443.contigs.RAST.CDS.332 or ERR1022443.contigs.RAST.CDS.2983 | -
3HAD14M16: 14-methyl-3-hydroxy-hexa-decanoyl-ACP hydro-lyase | 14-methyl-3-hydroxy-hexa-decanoyl-ACP → 14-methyl-trans-hexa-dec-2-enoyl-ACP + Water | cytosol | 4.2.1.59 | - | -
EAR14M16: 14mtpalm2eACP[c][e]:nad[c]P+ oxidoreductase (A-specific) | 14-methyl-trans-hexa-dec-2-enoyl-ACP + proton + Nicotinamide adenine dinucleotide phosphate - reduced → 14-methyl-hexa-decanoyl-ACP + Nicotinamide adenine dinucleotide phosphate | cytosol | 1.3.1.10 | - | -
FAS140ACPrev: Fatty-acyl-ACP synthase (n-C14:0ACP), reversed | acyl carrier protein + Carbon dioxide + Water + Myristoyl-ACP (n-C14:0ACP) + 2 Nicotinamide adenine dinucleotide phosphate → Dodecanoyl-ACP (n-C12:0ACP) + 3 proton + Malonyl-[acyl-carrier protein] + 2 Nicotinamide adenine dinucleotide phosphate - reduced | cytosol | - | - | -
3OAS140: 3-oxoacyl-[acyl-carrier-protein] synthase (n-C14:0) | Dodecanoyl-ACP (n-C12:0ACP) + proton + Malonyl-[acyl-carrier protein] → 3-Oxotetradecanoyl-[acyl-carrier protein] + acyl carrier protein + Carbon dioxide | cytosol | 2.3.1.41 | ERR1022443.contigs.RAST.CDS.335 and ERR1022443.contigs.RAST.CDS.331 | -
3OAR140: 3-oxoacyl-[acyl-carrier-protein] reductase (n-C14:0) | 3-Oxotetradecanoyl-[acyl-carrier protein] + proton + Nicotinamide adenine dinucleotide phosphate - reduced ⇌ (R)-3-Hydroxytetradecanoyl-[acyl-carrier protein] + Nicotinamide adenine dinucleotide phosphate | cytosol | 1.1.1.100 | ERR1022443.contigs.RAST.CDS.2966 or ERR1022443.contigs.RAST.CDS.332 or ERR1022443.contigs.RAST.CDS.2983 or ERR1022443.contigs.RAST.CDS.2008 or ERR1022443.contigs.RAST.CDS.1195 or ERR1022443.contigs.RAST.CDS.2718 or ERR1022443.contigs.RAST.CDS.2067 | -
3OAS100: 3-oxoacyl-[acyl-carrier-protein] synthase (n-C10:0) | proton + Malonyl-[acyl-carrier protein] + Octanoyl-ACP (n-C8:0ACP) → 3-Oxodecanoyl-[acyl-carrier protein] + acyl carrier protein + Carbon dioxide | cytosol | 2.3.1.41 | ERR1022443.contigs.RAST.CDS.335 and ERR1022443.contigs.RAST.CDS.331 | -
3OAR100: 3-oxoacyl-[acyl-carrier-protein] reductase (n-C10:0) | 3-Oxodecanoyl-[acyl-carrier protein] + proton + Nicotinamide adenine dinucleotide phosphate - reduced ⇌ (R)-3-Hydroxydecanoyl-[acyl-carrier protein] + Nicotinamide adenine dinucleotide phosphate | cytosol | 1.1.1.100 | ERR1022443.contigs.RAST.CDS.332 or ERR1022443.contigs.RAST.CDS.2983 or ERR1022443.contigs.RAST.CDS.2966 or ERR1022443.contigs.RAST.CDS.2067 or ERR1022443.contigs.RAST.CDS.2718 or ERR1022443.contigs.RAST.CDS.1195 or ERR1022443.contigs.RAST.CDS.2008 | -
3OAS10M11: 10-methyl-undecanoyl-ACPmalonyl-[acyl-carrier-protein] C-acyltransferase (decarboxylating) | 10-methyl-undecanoyl-ACP + proton + Malonyl-[acyl-carrier protein] → 12-methyl-3-oxo-tridecanoyl-ACP + acyl carrier protein + Carbon dioxide | cytosol | 2.3.1.41 | ERR1022443.contigs.RAST.CDS.331 and ERR1022443.contigs.RAST.CDS.335 | -
3OAR12M13: 12-methyl-3-oxo-tridecanoyl-ACPNADP+ oxidoreductase | 12-methyl-3-oxo-tridecanoyl-ACP + proton + Nicotinamide adenine dinucleotide phosphate - reduced ⇌ 12-methyl-3-hydroxy-tridecanoyl-ACP + Nicotinamide adenine dinucleotide phosphate | cytosol | 1.1.1.100 | ERR1022443.contigs.RAST.CDS.2718 or ERR1022443.contigs.RAST.CDS.2067 or ERR1022443.contigs.RAST.CDS.1195 or ERR1022443.contigs.RAST.CDS.2008 or ERR1022443.contigs.RAST.CDS.332 or ERR1022443.contigs.RAST.CDS.2983 or ERR1022443.contigs.RAST.CDS.2966 | -
3OAS11M12: 11-methyl-dodecanoyl-ACPmalonyl-[acyl-carrier-protein] C-acyltransferase (decarboxylating) | 11-methyl-dodecanoyl-ACP + proton + Malonyl-[acyl-carrier protein] → 13-methyl-3-oxo-tetra-decanoyl-ACP + acyl carrier protein + Carbon dioxide | cytosol | 2.3.1.41 | ERR1022443.contigs.RAST.CDS.335 and ERR1022443.contigs.RAST.CDS.331 | -
3OAR13M14: 13-methyl-3-oxo-tetra-decanoyl-ACPNADP+ oxidoreductase | 13-methyl-3-oxo-tetra-decanoyl-ACP + proton + Nicotinamide adenine dinucleotide phosphate - reduced ⇌ 13-methyl-3-hydroxy-tetra-decanoyl-ACP + Nicotinamide adenine dinucleotide phosphate | cytosol | 1.1.1.100 | ERR1022443.contigs.RAST.CDS.2966 or ERR1022443.contigs.RAST.CDS.2983 or ERR1022443.contigs.RAST.CDS.332 or ERR1022443.contigs.RAST.CDS.1195 or ERR1022443.contigs.RAST.CDS.2008 or ERR1022443.contigs.RAST.CDS.2718 or ERR1022443.contigs.RAST.CDS.2067 | -
3HAD13M14: 13-methyl-3-hydroxy-tetra-decanoyl-ACP hydro-lyase | 13-methyl-3-hydroxy-tetra-decanoyl-ACP → 13-methyl-trans-tetra-dec-2-enoyl-ACP + Water | cytosol | 4.2.1.59 | - | -
EAR13M14: 13mtmrs2eACP[c][e]:nad[c]P+ oxidoreductase (A-specific) | 13-methyl-trans-tetra-dec-2-enoyl-ACP + proton + Nicotinamide adenine dinucleotide phosphate - reduced → 13-methyl-tetra-decanoyl-ACP + Nicotinamide adenine dinucleotide phosphate | cytosol | 1.3.1.10 | - | -
3OAS13M14: 13-methyl-tetra-decanoyl-ACPmalonyl-[acyl-carrier-protein] C-acyltransferase (decarboxylating) | 13-methyl-tetra-decanoyl-ACP + proton + Malonyl-[acyl-carrier protein] → 15-methyl-3-oxo-hexa-decanoyl-ACP + acyl carrier protein + Carbon dioxide | cytosol | 2.3.1.41 | ERR1022443.contigs.RAST.CDS.335 and ERR1022443.contigs.RAST.CDS.331 | -
3OAR15M16: 15-methyl-3-oxo-hexa-decanoyl-ACPNADP+ oxidoreductase | 15-methyl-3-oxo-hexa-decanoyl-ACP + proton + Nicotinamide adenine dinucleotide phosphate - reduced ⇌ 15-methyl-3-hydroxy-hexa-decanoyl-ACP + Nicotinamide adenine dinucleotide phosphate | cytosol | 1.1.1.100 | ERR1022443.contigs.RAST.CDS.2067 or ERR1022443.contigs.RAST.CDS.2718 or ERR1022443.contigs.RAST.CDS.2008 or ERR1022443.contigs.RAST.CDS.1195 or ERR1022443.contigs.RAST.CDS.332 or ERR1022443.contigs.RAST.CDS.2983 or ERR1022443.contigs.RAST.CDS.2966 | -
3HAD15M16: 15-methyl-3-hydroxy-hexa-decanoyl-ACP hydro-lyase | 15-methyl-3-hydroxy-hexa-decanoyl-ACP → 15-methyl-trans-hexa-dec-2-enoyl-ACP + Water | cytosol | 4.2.1.59 | - | -
EAR15M16: 15mtpalm2eACP[c][e]:nad[c]P+ oxidoreductase (A-specific) | 15-methyl-trans-hexa-dec-2-enoyl-ACP + proton + Nicotinamide adenine dinucleotide phosphate - reduced → 15-methyl-hexa-decanoyl-ACP + Nicotinamide adenine dinucleotide phosphate | cytosol | 1.3.1.10 | - | -
3OAS120: 3-oxoacyl-[acyl-carrier-protein] synthase (n-C12:0) | Decanoyl-ACP (n-C10:0ACP) + proton + Malonyl-[acyl-carrier protein] → 3-Oxododecanoyl-[acyl-carrier protein] + acyl carrier protein + Carbon dioxide | cytosol | 2.3.1.41 | ERR1022443.contigs.RAST.CDS.335 and ERR1022443.contigs.RAST.CDS.331 | -
3OAR120: 3-oxoacyl-[acyl-carrier-protein] reductase (n-C12:0) | 3-Oxododecanoyl-[acyl-carrier protein] + proton + Nicotinamide adenine dinucleotide phosphate - reduced ⇌ (R)-3-Hydroxydodecanoyl-[acyl-carrier protein] + Nicotinamide adenine dinucleotide phosphate | cytosol | 1.1.1.100 | ERR1022443.contigs.RAST.CDS.2008 or ERR1022443.contigs.RAST.CDS.1195 or ERR1022443.contigs.RAST.CDS.2718 or ERR1022443.contigs.RAST.CDS.2067 or ERR1022443.contigs.RAST.CDS.2966 or ERR1022443.contigs.RAST.CDS.332 or ERR1022443.contigs.RAST.CDS.2983 | -
3OAS12M13: 12-methyl-tridecanoyl-ACPmalonyl-[acyl-carrier-protein] C-acyltransferase (decarboxylating) | 12-methyl-tridecanoyl-ACP + proton + Malonyl-[acyl-carrier protein] → 14-methyl-3-oxo-pentadecanoyl-ACP + acyl carrier protein + Carbon dioxide | cytosol | 2.3.1.41 | ERR1022443.contigs.RAST.CDS.331 and ERR1022443.contigs.RAST.CDS.335 | -
3OAR14M15: 14-methyl-3-oxo-pentadecanoyl-ACPNADP+ oxidoreductase | 14-methyl-3-oxo-pentadecanoyl-ACP + proton + Nicotinamide adenine dinucleotide phosphate - reduced ⇌ 14-methyl-3-hydroxy-pentadecanoyl-ACP + Nicotinamide adenine dinucleotide phosphate | cytosol | 1.1.1.100 | ERR1022443.contigs.RAST.CDS.2966 or ERR1022443.contigs.RAST.CDS.2983 or ERR1022443.contigs.RAST.CDS.332 or ERR1022443.contigs.RAST.CDS.1195 or ERR1022443.contigs.RAST.CDS.2008 or ERR1022443.contigs.RAST.CDS.2718 or ERR1022443.contigs.RAST.CDS.2067 | -
3OAS160: 3-oxoacyl-[acyl-carrier-protein] synthase (n-C16:0) | proton + Malonyl-[acyl-carrier protein] + Myristoyl-ACP (n-C14:0ACP) → 3-Oxohexadecanoyl-[acyl-carrier protein] + acyl carrier protein + Carbon dioxide | cytosol | 2.3.1.41 | ERR1022443.contigs.RAST.CDS.335 and ERR1022443.contigs.RAST.CDS.331 | -
3OAR160: 3-oxoacyl-[acyl-carrier-protein] reductase (n-C16:0) | 3-Oxohexadecanoyl-[acyl-carrier protein] + proton + Nicotinamide adenine dinucleotide phosphate - reduced ⇌ R-3-hydroxypalmitoyl-[acyl-carrier protein] + Nicotinamide adenine dinucleotide phosphate | cytosol | 1.1.1.100 | ERR1022443.contigs.RAST.CDS.2067 or ERR1022443.contigs.RAST.CDS.2718 or ERR1022443.contigs.RAST.CDS.2008 or ERR1022443.contigs.RAST.CDS.1195 or ERR1022443.contigs.RAST.CDS.2983 or ERR1022443.contigs.RAST.CDS.332 or ERR1022443.contigs.RAST.CDS.2966 | -
3OAS180: 3-oxoacyl-[acyl-carrier-protein] synthase (n-C18:0) | proton + Malonyl-[acyl-carrier protein] + Palmitoyl-ACP (n-C16:0ACP) → 3-Oxooctadecanoyl-[acyl-carrier protein] + acyl carrier protein + Carbon dioxide | cytosol | 2.3.1.41 | ERR1022443.contigs.RAST.CDS.331 and ERR1022443.contigs.RAST.CDS.335 | -
3OAR180: 3-oxoacyl-[acyl-carrier-protein] reductase (n-C18:0) | 3-Oxooctadecanoyl-[acyl-carrier protein] + proton + Nicotinamide adenine dinucleotide phosphate - reduced ⇌ (R)-3-Hydroxyoctadecanoyl-[acyl-carrier protein] + Nicotinamide adenine dinucleotide phosphate | cytosol | 1.1.1.100 | ERR1022443.contigs.RAST.CDS.2008 or ERR1022443.contigs.RAST.CDS.1195 or ERR1022443.contigs.RAST.CDS.2718 or ERR1022443.contigs.RAST.CDS.2067 or ERR1022443.contigs.RAST.CDS.2966 or ERR1022443.contigs.RAST.CDS.332 or ERR1022443.contigs.RAST.CDS.2983 | -
3OAS2M3: 2-methylpropionyl-ACPmalonyl-[acyl-carrier-protein] C-acyltransferase (decarboxylating) | 2-methylpropionyl-ACP,isobutyryl-ACP + proton + Malonyl-[acyl-carrier protein] → 4-methyl-3-oxo-pentanoyl-ACP + acyl carrier protein + Carbon dioxide | cytosol | 2.3.1.41 | ERR1022443.contigs.RAST.CDS.331 and ERR1022443.contigs.RAST.CDS.335 | -
3OAR4M5: 4-methyl-3-oxo-pentanoyl-ACPNADP+ oxidoreductase | 4-methyl-3-oxo-pentanoyl-ACP + proton + Nicotinamide adenine dinucleotide phosphate - reduced ⇌ 4-methyl-3-hydroxy-pentanoyl-ACP + Nicotinamide adenine dinucleotide phosphate | cytosol | 1.1.1.100 | ERR1022443.contigs.RAST.CDS.2008 or ERR1022443.contigs.RAST.CDS.1195 or ERR1022443.contigs.RAST.CDS.2067 or ERR1022443.contigs.RAST.CDS.2718 or ERR1022443.contigs.RAST.CDS.2966 or ERR1022443.contigs.RAST.CDS.2983 or ERR1022443.contigs.RAST.CDS.332 | -
3OAS3M4: 3-methylbutanoyl-ACPmalonyl-[acyl-carrier-protein] C-acyltransferase (decarboxylating) | 3-methylbutanoyl-ACP,isovaleryl-ACP + proton + Malonyl-[acyl-carrier protein] → 5-methyl-3-oxo-hexanoyl-ACP + acyl carrier protein + Carbon dioxide | cytosol | 2.3.1.41 | ERR1022443.contigs.RAST.CDS.331 and ERR1022443.contigs.RAST.CDS.335 | -
3OAR5M6: 5-methyl-3-oxo-hexanoyl-ACPNADP+ oxidoreductase | 5-methyl-3-oxo-hexanoyl-ACP + proton + Nicotinamide adenine dinucleotide phosphate - reduced ⇌ 5-methyl-3-hydroxy-hexanoyl-ACP + Nicotinamide adenine dinucleotide phosphate | cytosol | 1.1.1.100 | ERR1022443.contigs.RAST.CDS.2008 or ERR1022443.contigs.RAST.CDS.1195 or ERR1022443.contigs.RAST.CDS.2067 or ERR1022443.contigs.RAST.CDS.2718 or ERR1022443.contigs.RAST.CDS.2966 or ERR1022443.contigs.RAST.CDS.332 or ERR1022443.contigs.RAST.CDS.2983 | -
3HAD5M6: 5-methyl-3-hydroxy-hexanoyl-ACP hydro-lyase | 5-methyl-3-hydroxy-hexanoyl-ACP → 5-methyl-trans-hex-2-enoyl-ACP + Water | cytosol | 4.2.1.59 | - | -
EAR5M6: 5mthex2eACP[c][e]:nad[c]P+ oxidoreductase (A-specific) | 5-methyl-trans-hex-2-enoyl-ACP + proton + Nicotinamide adenine dinucleotide phosphate - reduced → 5-methyl-hexanoyl-ACP + Nicotinamide adenine dinucleotide phosphate | cytosol | 1.3.1.10 | - | -
3OAS5M6: 5-methyl-hexanoyl-ACPmalonyl-[acyl-carrier-protein] C-acyltransferase (decarboxylating) | 5-methyl-hexanoyl-ACP + proton + Malonyl-[acyl-carrier protein] → 7-methyl-3-oxo-octanoyl-ACP + acyl carrier protein + Carbon dioxide | cytosol | 2.3.1.41 | ERR1022443.contigs.RAST.CDS.331 and ERR1022443.contigs.RAST.CDS.335 | -
3OAR7M8: 7-methyl-3-oxo-octanoyl-ACPNADP+ oxidoreductase | 7-methyl-3-oxo-octanoyl-ACP + proton + Nicotinamide adenine dinucleotide phosphate - reduced ⇌ 7-methyl-3-hydroxy-octanoyl-ACP + Nicotinamide adenine dinucleotide phosphate | cytosol | 1.1.1.100 | ERR1022443.contigs.RAST.CDS.1195 or ERR1022443.contigs.RAST.CDS.2008 or ERR1022443.contigs.RAST.CDS.2067 or ERR1022443.contigs.RAST.CDS.2718 or ERR1022443.contigs.RAST.CDS.2966 or ERR1022443.contigs.RAST.CDS.332 or ERR1022443.contigs.RAST.CDS.2983 | -
3HAD7M8: 7-methyl-3-hydroxy-octanoyl-ACP hydro-lyase | 7-methyl-3-hydroxy-octanoyl-ACP → 7-methyl-trans-oct-2-enoyl-ACP + Water | cytosol | 4.2.1.59 | - | -
EAR7M8: 7mtoct2eACP[c][e]:nad[c]P+ oxidoreductase (A-specific) | 7-methyl-trans-oct-2-enoyl-ACP + proton + Nicotinamide adenine dinucleotide phosphate - reduced → 7-methyl-octanoyl-ACP + Nicotinamide adenine dinucleotide phosphate | cytosol | 1.3.1.10 | - | -
3OAS7M8: 7-methyl-octanoyl-ACPmalonyl-[acyl-carrier-protein] C-acyltransferase (decarboxylating) | 7-methyl-octanoyl-ACP + proton + Malonyl-[acyl-carrier protein] → 9-methyl-3-oxo-decanoyl-ACP + acyl carrier protein + Carbon dioxide | cytosol | 2.3.1.41 | ERR1022443.contigs.RAST.CDS.335 and ERR1022443.contigs.RAST.CDS.331 | -
3OAR9M10: 9-methyl-3-oxo-decanoyl-ACPNADP+ oxidoreductase | 9-methyl-3-oxo-decanoyl-ACP + proton + Nicotinamide adenine dinucleotide phosphate - reduced ⇌ 9-methyl-3-hydroxy-decanoyl-ACP + Nicotinamide adenine dinucleotide phosphate | cytosol | 1.1.1.100 | ERR1022443.contigs.RAST.CDS.2966 or ERR1022443.contigs.RAST.CDS.2983 or ERR1022443.contigs.RAST.CDS.332 or ERR1022443.contigs.RAST.CDS.2008 or ERR1022443.contigs.RAST.CDS.1195 or ERR1022443.contigs.RAST.CDS.2067 or ERR1022443.contigs.RAST.CDS.2718 | -
3HAD9M10: 9-methyl-3-hydroxy-decanoyl-ACP hydro-lyase | 9-methyl-3-hydroxy-decanoyl-ACP → 9-methyl-trans-dec-2-enoyl-ACP + Water | cytosol | 4.2.1.59 | - | -
EAR9M10: 9mtdec2eACP[c][e]:nad[c]P+ oxidoreductase (A-specific | 9-methyl-trans-dec-2-enoyl-ACP + proton + Nicotinamide adenine dinucleotide phosphate - reduced → 9-methyl-decanoyl-ACP + Nicotinamide adenine dinucleotide phosphate | cytosol | 1.3.1.10 | - | -
3OAS9M10: 9-methyl-decanoyl-ACPmalonyl-[acyl-carrier-protein] C-acyltransferase (decarboxylating) | 9-methyl-decanoyl-ACP + proton + Malonyl-[acyl-carrier protein] → 11-methyl-3-oxo-dodecanoyl-ACP + acyl carrier protein + Carbon dioxide | cytosol | 2.3.1.41 | ERR1022443.contigs.RAST.CDS.331 and ERR1022443.contigs.RAST.CDS.335 | -
3OAR11M12: 11-methyl-3-oxo-dodecanoyl-ACPNADP+ oxidoreductase | 11-methyl-3-oxo-dodecanoyl-ACP + proton + Nicotinamide adenine dinucleotide phosphate - reduced ⇌ 11-methyl-3-hydroxy-dodecanoyl-ACP + Nicotinamide adenine dinucleotide phosphate | cytosol | 1.1.1.100 | ERR1022443.contigs.RAST.CDS.1195 or ERR1022443.contigs.RAST.CDS.2008 or ERR1022443.contigs.RAST.CDS.2718 or ERR1022443.contigs.RAST.CDS.2067 or ERR1022443.contigs.RAST.CDS.2966 or ERR1022443.contigs.RAST.CDS.2983 or ERR1022443.contigs.RAST.CDS.332 | -
3HAD11M12: 11-methyl-3-hydroxy-dodecanoyl-ACP hydro-lyase | 11-methyl-3-hydroxy-dodecanoyl-ACP → 11-methyl-trans-dodec-2-enoyl-ACP + Water | cytosol | 4.2.1.59 | - | -
EAR11M12: 11mtddec2eACP[c][e]:nad[c]P+ oxidoreductase (A-specific) | 11-methyl-trans-dodec-2-enoyl-ACP + proton + Nicotinamide adenine dinucleotide phosphate - reduced → 11-methyl-dodecanoyl-ACP + Nicotinamide adenine dinucleotide phosphate | cytosol | 1.3.1.10 | - | -
3OAS4M3O6: 4-methyl-3-oxo-hexanoyl-ACPmalonyl-[acyl-carrier-protein] C-acyltransferase (decarboxylating) | 2-methylbutanoyl-ACP,2-methylbutyryl-ACP + proton + Malonyl-[acyl-carrier protein] → 4-methyl-3-oxo-hexanoyl-ACP + acyl carrier protein + Carbon dioxide | cytosol | 2.3.1.41 | ERR1022443.contigs.RAST.CDS.331 and ERR1022443.contigs.RAST.CDS.335 | -
3OAR4M6: 4-methyl-3-oxo-hexanoyl-ACPNADP+ oxidoreductase | 4-methyl-3-oxo-hexanoyl-ACP + proton + Nicotinamide adenine dinucleotide phosphate - reduced ⇌ 4-methyl-3-hydroxy-hexanoyl-ACP + Nicotinamide adenine dinucleotide phosphate | cytosol | 1.1.1.100 | ERR1022443.contigs.RAST.CDS.2966 or ERR1022443.contigs.RAST.CDS.2983 or ERR1022443.contigs.RAST.CDS.332 or ERR1022443.contigs.RAST.CDS.2008 or ERR1022443.contigs.RAST.CDS.1195 or ERR1022443.contigs.RAST.CDS.2718 or ERR1022443.contigs.RAST.CDS.2067 | -
3HAD4M6: 4-methyl-3-hydroxy-hexanoyl-ACP hydro-lyase | 4-methyl-3-hydroxy-hexanoyl-ACP → 4-methyl-trans-hex-2-enoyl-ACP + Water | cytosol | 4.2.1.59 | - | -
EAR4M6: 4mthex2eACP[c][e]:nad[c]P+ oxidoreductase (A-specific) | 4-methyl-trans-hex-2-enoyl-ACP + proton + Nicotinamide adenine dinucleotide phosphate - reduced → 4-methyl-hexanoyl-ACP + Nicotinamide adenine dinucleotide phosphate | cytosol | 1.3.1.10 | - | -
3OAS4M6: 4-methyl-hexanoyl-ACPmalonyl-[acyl-carrier-protein] C-acyltransferase (decarboxylating) | 4-methyl-hexanoyl-ACP + proton + Malonyl-[acyl-carrier protein] → 6-methyl-3-oxo-octanoyl-ACP + acyl carrier protein + Carbon dioxide | cytosol | 2.3.1.41 | ERR1022443.contigs.RAST.CDS.335 and ERR1022443.contigs.RAST.CDS.331 | -
3OAR6M8: 6-methyl-3-oxo-octanoyl-ACPNADP+ oxidoreductase | 6-methyl-3-oxo-octanoyl-ACP + proton + Nicotinamide adenine dinucleotide phosphate - reduced ⇌ 6-methyl-3-hydroxy-octanoyl-ACP + Nicotinamide adenine dinucleotide phosphate | cytosol | 1.1.1.100 | ERR1022443.contigs.RAST.CDS.2718 or ERR1022443.contigs.RAST.CDS.2067 or ERR1022443.contigs.RAST.CDS.2008 or ERR1022443.contigs.RAST.CDS.1195 or ERR1022443.contigs.RAST.CDS.332 or ERR1022443.contigs.RAST.CDS.2983 or ERR1022443.contigs.RAST.CDS.2966 | -
3HAD6M8: 6-methyl-3-hydroxy-octanoyl-ACP hydro-lyase | 6-methyl-3-hydroxy-octanoyl-ACP → 6-methyl-trans-oct-2-enoyl-ACP + Water | cytosol | 4.2.1.59 | - | -
EAR6M8x: 6-methyl-trans-oct-2-enoyl-ACPNAD+ oxidoreductase (A-specific) | 6-methyl-trans-oct-2-enoyl-ACP + proton + Nicotinamide adenine dinucleotide - reduced → 6-methyl-octanoyl-ACP + Nicotinamide adenine dinucleotide | cytosol | 1.3.1.9 | - | -
3OAS6M8: 6-methyl-octanoyl-ACPmalonyl-[acyl-carrier-protein] C-acyltransferase (decarboxylating) | 6-methyl-octanoyl-ACP + proton + Malonyl-[acyl-carrier protein] → 8-methyl-3-oxo-decanoyl-ACP + acyl carrier protein + Carbon dioxide | cytosol | 2.3.1.41 | ERR1022443.contigs.RAST.CDS.335 and ERR1022443.contigs.RAST.CDS.331 | -
3OAR8M10: 8-methyl-3-oxo-decanoyl-ACPNADP+ oxidoreductase | 8-methyl-3-oxo-decanoyl-ACP + proton + Nicotinamide adenine dinucleotide phosphate - reduced ⇌ 8-methyl-3-hydroxy-decanoyl-ACP + Nicotinamide adenine dinucleotide phosphate | cytosol | 1.1.1.100 | ERR1022443.contigs.RAST.CDS.2718 or ERR1022443.contigs.RAST.CDS.2067 or ERR1022443.contigs.RAST.CDS.2008 or ERR1022443.contigs.RAST.CDS.1195 or ERR1022443.contigs.RAST.CDS.332 or ERR1022443.contigs.RAST.CDS.2983 or ERR1022443.contigs.RAST.CDS.2966 | -
3HAD8M10: 8-methyl-3-hydroxy-decanoyl-ACP hydro-lyase | 8-methyl-3-hydroxy-decanoyl-ACP → 8-methyl-trans-dec-2-enoyl-ACP + Water | cytosol | 4.2.1.59 | - | -
EAR8M10: 8mtdec2eACP[c][e]:nad[c]P+ oxidoreductase (A-specific) | 8-methyl-trans-dec-2-enoyl-ACP + proton + Nicotinamide adenine dinucleotide phosphate - reduced → 8-methyl-decanoyl-ACP + Nicotinamide adenine dinucleotide phosphate | cytosol | 1.3.1.10 | - | -
3OAS8M10: 8-methyl-decanoyl-ACPmalonyl-[acyl-carrier-protein] C-acyltransferase (decarboxylating) | 8-methyl-decanoyl-ACP + proton + Malonyl-[acyl-carrier protein] → 10-methyl-3-oxo-dodecanoyl-ACP + acyl carrier protein + Carbon dioxide | cytosol | 2.3.1.41 | ERR1022443.contigs.RAST.CDS.335 and ERR1022443.contigs.RAST.CDS.331 | -
3OAR10M12: 10-methyl-3-oxo-dodecanoyl-ACPNADP+ oxidoreductase | 10-methyl-3-oxo-dodecanoyl-ACP + proton + Nicotinamide adenine dinucleotide phosphate - reduced ⇌ 10-methyl-3-hydroxy-dodecanoyl-ACP + Nicotinamide adenine dinucleotide phosphate | cytosol | 1.1.1.100 | ERR1022443.contigs.RAST.CDS.1195 or ERR1022443.contigs.RAST.CDS.2008 or ERR1022443.contigs.RAST.CDS.2067 or ERR1022443.contigs.RAST.CDS.2718 or ERR1022443.contigs.RAST.CDS.2966 or ERR1022443.contigs.RAST.CDS.332 or ERR1022443.contigs.RAST.CDS.2983 | -
3OAS4M5: 4-methyl-pentanoyl-ACPmalonyl-[acyl-carrier-protein] C-acyltransferase (decarboxylating) | 4-methyl-pentanoyl-ACP + proton + Malonyl-[acyl-carrier protein] → 6-methyl-3-oxo-heptanoyl-ACP + acyl carrier protein + Carbon dioxide | cytosol | 2.3.1.41 | ERR1022443.contigs.RAST.CDS.331 and ERR1022443.contigs.RAST.CDS.335 | -
3OAR6M7: 6-methyl-3-oxo-heptanoyl-ACPNADP+ oxidoreductase | 6-methyl-3-oxo-heptanoyl-ACP + proton + Nicotinamide adenine dinucleotide phosphate - reduced ⇌ 6-methyl-3-hydroxy-heptanoyl-ACP + Nicotinamide adenine dinucleotide phosphate | cytosol | 1.1.1.100 | ERR1022443.contigs.RAST.CDS.2008 or ERR1022443.contigs.RAST.CDS.1195 or ERR1022443.contigs.RAST.CDS.2067 or ERR1022443.contigs.RAST.CDS.2718 or ERR1022443.contigs.RAST.CDS.2966 or ERR1022443.contigs.RAST.CDS.332 or ERR1022443.contigs.RAST.CDS.2983 | -
3OAS60: 3-oxoacyl-[acyl-carrier-protein] synthase (n-C6:0) | Butyryl-ACP (n-C4:0ACP) + proton + Malonyl-[acyl-carrier protein] → 3-Oxohexanoyl-[acyl-carrier protein] + acyl carrier protein + Carbon dioxide | cytosol | 2.3.1.41 | ERR1022443.contigs.RAST.CDS.335 and ERR1022443.contigs.RAST.CDS.331 | -
3OAR60: 3-oxoacyl-[acyl-carrier-protein] reductase (n-C6:0) | 3-Oxohexanoyl-[acyl-carrier protein] + proton + Nicotinamide adenine dinucleotide phosphate - reduced ⇌ (R)-3-Hydroxyhexanoyl-[acyl-carrier protein] + Nicotinamide adenine dinucleotide phosphate | cytosol | 1.1.1.100 | ERR1022443.contigs.RAST.CDS.2983 or ERR1022443.contigs.RAST.CDS.332 or ERR1022443.contigs.RAST.CDS.2966 or ERR1022443.contigs.RAST.CDS.2718 or ERR1022443.contigs.RAST.CDS.2067 or ERR1022443.contigs.RAST.CDS.2008 or ERR1022443.contigs.RAST.CDS.1195 | -
3OAS6M7: 6-methyl-heptanoyl-ACPmalonyl-[acyl-carrier-protein] C-acyltransferase (decarboxylating) | 6-methyl-heptanoyl-ACP + proton + Malonyl-[acyl-carrier protein] → 8-methyl-3-oxo-nonanoyl-ACP + acyl carrier protein + Carbon dioxide | cytosol | 2.3.1.41 | ERR1022443.contigs.RAST.CDS.331 and ERR1022443.contigs.RAST.CDS.335 | -
3OAR8M9: 8-methyl-3-oxo-nonanoyl-ACPNADP+ oxidoreductase | 8-methyl-3-oxo-nonanoyl-ACP + proton + Nicotinamide adenine dinucleotide phosphate - reduced ⇌ 8-methyl-3-hydroxy-nonanoyl-ACP + Nicotinamide adenine dinucleotide phosphate | cytosol | 1.1.1.100 | ERR1022443.contigs.RAST.CDS.2718 or ERR1022443.contigs.RAST.CDS.2067 or ERR1022443.contigs.RAST.CDS.1195 or ERR1022443.contigs.RAST.CDS.2008 or ERR1022443.contigs.RAST.CDS.332 or ERR1022443.contigs.RAST.CDS.2983 or ERR1022443.contigs.RAST.CDS.2966 | -
3OAS80: 3-oxoacyl-[acyl-carrier-protein] synthase (n-C8:0) | proton + Hexanoyl-ACP (n-C6:0ACP) + Malonyl-[acyl-carrier protein] → 3-Oxooctanoyl-[acyl-carrier protein] + acyl carrier protein + Carbon dioxide | cytosol | 2.3.1.41 | ERR1022443.contigs.RAST.CDS.331 and ERR1022443.contigs.RAST.CDS.335 | -
3OAR80: 3-oxoacyl-[acyl-carrier-protein] reductase (n-C8:0) | 3-Oxooctanoyl-[acyl-carrier protein] + proton + Nicotinamide adenine dinucleotide phosphate - reduced ⇌ (R)-3-Hydroxyoctanoyl-[acyl-carrier protein] + Nicotinamide adenine dinucleotide phosphate | cytosol | 1.1.1.100 | ERR1022443.contigs.RAST.CDS.2718 or ERR1022443.contigs.RAST.CDS.2067 or ERR1022443.contigs.RAST.CDS.1195 or ERR1022443.contigs.RAST.CDS.2008 or ERR1022443.contigs.RAST.CDS.2983 or ERR1022443.contigs.RAST.CDS.332 or ERR1022443.contigs.RAST.CDS.2966 | -
3OAS8M9: 8-methyl-nonanoyl-ACPmalonyl-[acyl-carrier-protein] C-acyltransferase (decarboxylating) | 8-methyl-nonanoyl-ACP + proton + Malonyl-[acyl-carrier protein] → 10-methyl-3-oxo-undecanoyl-ACP + acyl carrier protein + Carbon dioxide | cytosol | 2.3.1.41 | ERR1022443.contigs.RAST.CDS.331 and ERR1022443.contigs.RAST.CDS.335 | -
3OAR10M11: 10-methyl-3-oxo-undecanoyl-ACPNADP+ oxidoreductase | 10-methyl-3-oxo-undecanoyl-ACP + proton + Nicotinamide adenine dinucleotide phosphate - reduced ⇌ 10-methyl-3-hydroxy-undecanoyl-ACP + Nicotinamide adenine dinucleotide phosphate | cytosol | 1.1.1.100 | ERR1022443.contigs.RAST.CDS.332 or ERR1022443.contigs.RAST.CDS.2983 or ERR1022443.contigs.RAST.CDS.2966 or ERR1022443.contigs.RAST.CDS.2067 or ERR1022443.contigs.RAST.CDS.2718 or ERR1022443.contigs.RAST.CDS.1195 or ERR1022443.contigs.RAST.CDS.2008 | -
KAS14: beta-ketoacyl-ACP synthase | Acetyl-ACP + proton + Malonyl-[acyl-carrier protein] → acyl carrier protein + Acetoacetyl-ACP + Carbon dioxide | cytosol | 2.3.1.41 | ERR1022443.contigs.RAST.CDS.335 and ERR1022443.contigs.RAST.CDS.331 | -
3OAR40: 3-oxoacyl-[acyl-carrier-protein] reductase (n-C4:0) | Acetoacetyl-ACP + proton + Nicotinamide adenine dinucleotide phosphate - reduced ⇌ (3R)-3-Hydroxyacyl-[acyl-carrier protein] + Nicotinamide adenine dinucleotide phosphate | cytosol | 1.1.1.100 | ERR1022443.contigs.RAST.CDS.332 or ERR1022443.contigs.RAST.CDS.2983 or ERR1022443.contigs.RAST.CDS.2966 or ERR1022443.contigs.RAST.CDS.2067 or ERR1022443.contigs.RAST.CDS.2718 or ERR1022443.contigs.RAST.CDS.1195 or ERR1022443.contigs.RAST.CDS.2008 | -